One subsystem of 2702.526 (emmamglass/bacterialvaginosis_interactions), a genome-scale metabolic model of Gardnerella vaginalis: 3 reactions and 6 genes.
The model file names no subsystems; reactions are grouped by the subsystem or pathway that their identifiers have in BiGG, VMH, KEGG or MetaCyc, so a group may be only a fragment of its pathway.
Identifiers like gva:HMPREF0424_0918 are KEGG genes, often of other species, which seem to stand in for this genome's matching genes.

1. ATP:carbamate phosphotransferase, EC 2.7.2.2
   Carbamate + ATP ⇌ ADP + Carbamoylphosphate  (cytosol)
   Genes: haxi:HAALTHF_04080n or gva:HMPREF0424_0918 or gva:HMPREF0424_0917

2. ammonium-hydroxide:NADP+ oxidoreductase, EC 1.7.1.4
   Nitrite + 3 NADH + 4 H+ → NH4OH + H2O + 3 NAD  (cytosol)
   Genes: mah:MEALZ_2286

3. reduced ferredoxin:dinitrogen oxidoreductase (ATP-hydrolysing), EC 1.18.6.1
   N2 + 8 Reducedferredoxin + 16 H2O + 16 ATP ⇌ 8 Oxidizedferredoxin + H2 + 16 ADP + 16 Phosphate + 2 NH3 + 6 H+  (cytosol)
   Genes: con:TQ29_04800 or mdv:C5Q96_04625

Genes: haxi:HAALTHF_04080n, gva:HMPREF0424_0918, gva:HMPREF0424_0917, mah:MEALZ_2286, con:TQ29_04800, mdv:C5Q96_04625

Subsystem: Nitrogen metabolism